One subsystem of Path2Models BMID000000142542, a genome-scale metabolic model of Marinobacter hydrocarbonoclasticus ATCC 49840: 2 reactions and 4 genes.
The model assigns no subsystems; reactions are grouped by the KEGG pathway of their KEGG reaction, so a group may be only a fragment of its pathway. Arrows are two-way because the pipeline did not curate directions.

1. trans-2-Methyl-5-isopropylhexa-2,5-dienoyl-CoA hydro-lyase, EC 4.2.1.17
   3-Hydroxy-2,6-dimethyl-5-methylene-heptanoyl-CoA <-> trans-2-Methyl-5-isopropylhexa-2,5-dienoyl-CoA + H2O  (intracellular)
   Genes: MARHY_RS05055 or fadB or MARHY_RS11480 or MARHY_RS13415

2. cis-2-Methyl-5-isopropylhexa-2,5-dienoyl-CoA hydro-lyase, EC 4.2.1.17
   3-Hydroxy-2,6-dimethyl-5-methylene-heptanoyl-CoA <-> cis-2-Methyl-5-isopropylhexa-2,5-dienoyl-CoA + H2O  (intracellular)
   Genes: MARHY_RS05055 or fadB or MARHY_RS11480 or MARHY_RS13415

Subsystem: Limonene and pinene degradation